One subsystem of SRR9222396.asm1 (Gibbons-Lab/2021_microbiome_course_data), a genome-scale metabolic model of an organism or community that the file does not name: 6 reactions and 5 genes.
The model file names no subsystems; reactions are grouped by the subsystem or pathway that their identifiers have in BiGG, VMH, KEGG or MetaCyc, so a group may be only a fragment of its pathway.

reaction | equation | compartment | EC | gene rule | PMID
Allantoinase | Allantoin + H2O => Allantoate + H+ | cytosol | 3.5.2.5 | - | -
NADH:flavorubredoxin oxidoreductase | H+ + Nicotinamide adenine dinucleotide - reduced + 2 Nitric oxide => H2O + Nitrous oxide + Nicotinamide adenine dinucleotide | cytosol | 1.7.1.14 | k141_168_3 | -
Nitrite Reductase (NADPH) | 5 H+ + 3 Nicotinamide adenine dinucleotide phosphate - reduced + Nitrite => 2 H2O + 3 Nicotinamide adenine dinucleotide phosphate + Ammonium | cytosol | 1.7.1.4 | k141_81_59 | -
Ureidoglycolate hydrolase | H2O + 2 H+ + (-)-Ureidoglycolate => CO2 + Glyoxylate + 2 Ammonium | cytosol | 3.5.1.116, 3.5.3.19 | k141_106_2 | -
Glutamate dehydrogenase (NAD) | L-Glutamate + H2O + Nicotinamide adenine dinucleotide <=> 2-Oxoglutarate + 2 H+ + Nicotinamide adenine dinucleotide - reduced + Ammonia | cytosol | 1.4.1.2, 1.4.1.3, 1.4.1.4 | k141_14_2 | -
L-glutamate ferredoxin oxidoreductase | 2-Oxoglutarate + 2 Reduced ferredoxin + L-Glutamine + 2 H+ => 2 Oxidized ferredoxin + 2 L-Glutamate | cytosol | 1.4.7.1 | k141_81_62 | -

Subsystem: Nitrogen metabolism